Secondary transporters in an organism or community that the file does not name
Subsystem of SRR9206394.asm1 (Gibbons-Lab/2021_microbiome_course_data), a genome-scale metabolic model of an organism or community that the file does not name. It holds 6 reactions and 7 genes.
The model file names no subsystems; reactions are grouped by the subsystem or pathway that their identifiers have in BiGG, VMH, KEGG or MetaCyc, so a group may be only a fragment of its pathway.

1. ABG4t2
   4-aminobenzoate-glutamate [extracellular space] + H+ [extracellular space] → 4-aminobenzoate-glutamate [cytosol] + H+ [cytosol]
   Genes: k141_100_66 or k141_90_31

2. CAt6
   Calcium [cytosol] + Sodium [extracellular space] ⇌ Calcium [extracellular space] + Sodium [cytosol]
   Genes: k141_23_9

3. GALt2_3
   Beta D-Galactose [extracellular space] + H+ [extracellular space] → Beta D-Galactose [cytosol] + H+ [cytosol]

4. NAt6
   H+ [extracellular space] + Sodium [extracellular space] → H+ [cytosol] + Sodium [cytosol]
   Genes: k141_66_23 or k141_95_167

5. D sorbitol transport in via proton symport (SBTt2)
   H+ [extracellular space] + D-Sorbitol [extracellular space] → H+ [cytosol] + D-Sorbitol [cytosol]
   Genes: k141_9_22

6. Major Facilitator(MFS) TCDB:2.A.1.14.6 (r2136)
   Sodium [extracellular space] + Phosphate [extracellular space] → Sodium [cytosol] + Phosphate [cytosol]
   Genes: k141_56_18